One subsystem of 163 (emmaatlls/git_repository_emma), a genome-scale metabolic model of an organism or community that the file does not name: 12 reactions and 18 genes.
The model file names no subsystems; reactions are grouped by the subsystem or pathway that their identifiers have in BiGG, VMH, KEGG or MetaCyc, so a group may be only a fragment of its pathway.

1. 2-alpha-Hydroxyethylthiamine diphosphate lipoamide
   Hydroxy ethyl Thiamin diphosphate + Lipoamide ⇌ S-Acetyldihydrolipoamide + Thiamine diphosphate  (cytosol)
   Genes: PLDIME_04368

2. Acetyl-CoA synthetase, EC 6.2.1.1
   Acetate + ATP + CoA → Acetyl-CoA + AMP + Diphosphate  (cytosol)
   Genes: PLDIME_03131 or PLDIME_03644 or PLDIME_04648

3. Phosphotransacetylase, EC 2.3.1.8
   Acetyl-CoA + Phosphate ⇌ Acetyl phosphate + CoA  (cytosol)
   Genes: PLDIME_01232

4. Alcohol dehydrogenase (L-lactaldehyde), EC 1.1.1.21, 1.1.1.6, 1.1.1.78
   L-Lactaldehyde + NAD+ ⇌ H+ + Methylglyoxal + NADH  (cytosol)
   Genes: PLDIME_04841

5. (S)-Malate:(acceptor) oxidoreductase, EC 1.1.5.4
   FAD + L-Malate → FADH2 + Oxaloacetate  (cytosol)
   Genes: PLDIME_03236 or PLDIME_06023

6. Oxaloacetate decarboxylase, EC 1.1.1.38, 1.1.1.40, 4.1.1.3
   H+ + Oxaloacetate → CO2 + Pyruvate  (cytosol)
   Genes: PLDIME_03565

7. D3AIBT
   D-3-Amino-isobutanoate + Pyruvate ⇌ 2-Methyl-3-oxopropanoate + L-Alanine  (cytosol)

8. D-lactate dehydrogenase, EC 1.1.1.28
   D-Lactate + NAD+ ⇌ H+ + NADH + Pyruvate  (cytosol)
   Genes: PLDIME_03723

9. Pyruvate formate lyase, EC 2.3.1.54
   CoA + Pyruvate → Acetyl-CoA + Formate  (cytosol)
   Genes: PLDIME_05262

10. Sodium transport out via ABC system, EC 3.6.3.15, 3.6.3.7
   ATP [cytosol] + H2O [cytosol] + Sodium [cytosol] → ADP [cytosol] + H+ [cytosol] + Sodium [extracellular space] + Phosphate [cytosol]
   Genes: PLDIME_01774 and PLDIME_03773

11. Alcohol dehydrogenase  reverse rxn  acetaldehyde   ethanol, EC 1.1.1.1, 1.1.1.71
   Acetaldehyde + H+ + NADH ⇌ Ethanol + NAD+  (cytosol)
   Genes: PLDIME_05042

12. Alcohol dehydrogenase (ethanol), EC 1.1.1.1, 1.1.1.71
   Ethanol + NAD+ ⇌ Acetaldehyde + H+ + NADH  (cytosol)
   Genes: PLDIME_00934 or PLDIME_02777 or PLDIME_04908 or PLDIME_05552

Genes: PLDIME_04368, PLDIME_03131, PLDIME_03644, PLDIME_04648, PLDIME_04841, PLDIME_05042, PLDIME_00934, PLDIME_02777, PLDIME_04908, PLDIME_05552, PLDIME_03236, PLDIME_06023, PLDIME_03723, PLDIME_01774, PLDIME_03773, PLDIME_03565, PLDIME_05262, PLDIME_01232

Subsystem: Pyruvate metabolism